Oxidative phosphorylation - Helicobacter pylori oki102
KEGG pathway hpyb00190
Organism: Helicobacter pylori oki102 (Prokaryotes > Bacteria > Campylobacterota > Helicobacter)
Genes are placed on KEGG's reference pathway by orthology. The organism may not use every step.
Class: Metabolism > Energy metabolism

[Reactions]
- Succinate + Quinone => Fumarate + Hydroquinone. Quinone + Succinate <=> Hydroquinone + Fumarate (R02164, EC 1.3.5.1). Catalysed by succinate dehydrogenase flavoprotein subunit: HPOKI102_01255; succinate dehydrogenase iron-sulfur subunit: frdB (HPOKI102_01250); succinate dehydrogenase subunit C: HPOKI102_01260.
- Ubiquinone + NADH + H+ => Ubiquinol + NAD+. Ubiquinone + NADH + H+ + 4 H+ <=> Ubiquinol + NAD+ + 4 H+ (R11945, EC 7.1.1.2). Catalysed by NADH-quinone oxidoreductase subunit A: HPOKI102_06685; NADH-quinone oxidoreductase subunit B: HPOKI102_06690; NADH-quinone oxidoreductase subunit C: HPOKI102_06695; NADH-quinone oxidoreductase subunit D: HPOKI102_06700; NADH-quinone oxidoreductase subunit E: HPOKI102_06705; NADH-quinone oxidoreductase subunit F: HPOKI102_06710; NADH-quinone oxidoreductase subunit G: HPOKI102_06715; NADH-quinone oxidoreductase subunit H: HPOKI102_06720; NADH-quinone oxidoreductase subunit I: HPOKI102_06725; NADH-quinone oxidoreductase subunit J: HPOKI102_06730; NADH-quinone oxidoreductase subunit K: HPOKI102_06735; NADH-quinone oxidoreductase subunit L: HPOKI102_06740; NADH-quinone oxidoreductase subunit M: HPOKI102_06745; NADH-quinone oxidoreductase subunit N: HPOKI102_06750.

[Other genes on the map]
- HPOKI102_07955: ubiquinol cytochrome C oxidoreductase [K00411; EC 7.1.1.8]
- HPOKI102_07960: ubiquinol cytochrome C oxidoreductase [K00412]
- HPOKI102_07965: cytochrome C [K00413]
- HPOKI102_01015: cytochrome oxidase subunit I [K00404; EC 7.1.1.9]
- HPOKI102_01020: peptidase S13 [K00405]
- HPOKI102_01025: cytochrome B561 [K00407]
- HPOKI102_01030: cytochrome CBB3 [K00406]
- HPOKI102_06510: cytochrome C biogenesis protein CcmH [K08738]
- HPOKI102_05975: F0F1 ATP synthase subunit alpha [K02111; EC 7.1.2.2, 7.2.2.1]
- HPOKI102_05965: F0F1 ATP synthase subunit beta [K02112; EC 7.1.2.2, 7.2.2.1]
- HPOKI102_05970: F0F1 ATP synthase subunit gamma [K02115]
- HPOKI102_05980: F0F1 ATP synthase subunit delta [K02113]
- HPOKI102_05960: F0F1 ATP synthase subunit epsilon [K02114]
- HPOKI102_02890: F0F1 ATP synthase subunit A [K02108]
- HPOKI102_05985: F0F1 ATP synthase subunit B [K02109]
- HPOKI102_05990: F0F1 ATP synthase subunit B' [K02109]
- HPOKI102_06425: F0F1 ATP synthase subunit C [K02110]
- HPOKI102_03915: inorganic pyrophosphatase [K01507; EC 3.6.1.1]
- HPOKI102_02490: polyphosphate kinase [K00937; EC 2.7.4.1]

[Modules complete in this genome]
- Cytochrome c oxidase, cbb3-type (M00156)
- NADH:quinone oxidoreductase, prokaryotes (M00144)
- Cytochrome bc1 complex respiratory unit (M00151)
- F-type ATPase, prokaryotes and chloroplasts (M00157)
